One subsystem of Listeria_monocytogenes_SLCC_7179 (opencobra/cobratoolbox), a genome-scale metabolic model of Listeria monocytogenes: 164 reactions and 19 genes.

1. 14-methyl-hexa-decanoyl-ACP[acyl-carrier-protein] transferase
   CoA + 14-methyl-hexa-decanoyl-ACP <-> acyl carrier protein + fa12coa,Anteiso-C17:0 CoA Anteisoheptadecanoyl-CoA  (cytosol)
   Genes: 879090.7.peg.1785

2. 2-methylbutanoyl-CoA[acyl-carrier-protein] transferase
   2-methylbutanoyl-CoA(4-) + acyl carrier protein <-> CoA + 2-methylbutanoyl-ACP,2-methylbutyryl-ACP  (cytosol)
   Genes: 879090.7.peg.1785

3. 12-methyl-tetra-decanoyl-ACP[acyl-carrier-protein] transferase
   CoA + 12-methyl-tetra-decanoyl-ACP <-> acyl carrier protein + fa4coa,Anteiso-C15:0 CoA Anteisopentadecanoyl-CoA  (cytosol)
   Genes: 879090.7.peg.1785

4. 2-methylpropionyl-CoA[acyl-carrier-protein] transferase
   acyl carrier protein + isobutyryl-CoA(4-) <-> CoA + 2-methylpropionyl-ACP,isobutyryl-ACP  (cytosol)
   Genes: 879090.7.peg.1785

5. 14-methyl-pentadecanoyl-ACP[acyl-carrier-protein] transferase
   CoA + 14-methyl-pentadecanoyl-ACP <-> acyl carrier protein + fa6coa,Iso-C16:0 CoA Isohexadecanoyl-CoA  (cytosol)
   Genes: 879090.7.peg.1785

6. 15-methyl-hexa-decanoyl-ACP[acyl-carrier-protein] transferase
   CoA + 15-methyl-hexa-decanoyl-ACP <-> acyl carrier protein + fa11coa, Iso-C17:0 CoA Isoheptadecanoyl-CoA  (cytosol)
   Genes: 879090.7.peg.1785

7. 13-methyl-tetra-decanoyl-ACP[acyl-carrier-protein] transferase
   CoA + 13-methyl-tetra-decanoyl-ACP <-> acyl carrier protein + fa3coa,Iso-C15:0 CoA Isopentadecanoyl-CoA  (cytosol)
   Genes: 879090.7.peg.1785

8. 12-methyl-tridecanoyl-ACP[acyl-carrier-protein] transferase
   CoA + 12-methyl-tridecanoyl-ACP <-> acyl carrier protein + fa1coa,Iso-C14:0 CoA Isotetradecanoyl-CoA  (cytosol)
   Genes: 879090.7.peg.1785

9. 3-methylbutanoyl-CoA[acyl-carrier-protein] transferase
   acyl carrier protein + Isovaleryl-CoA <-> CoA + 3-methylbutanoyl-ACP,isovaleryl-ACP  (cytosol)
   Genes: 879090.7.peg.1785

10. hexadecanoyl-ACP[acyl-carrier-protein] transferase
   CoA + Palmitoyl-ACP (n-C16:0ACP) <-> acyl carrier protein + Palmitoyl-CoA (n-C16:0CoA)  (cytosol)
   Genes: 879090.7.peg.1785

11. stearyl-ACP[acyl-carrier-protein] transferase
   CoA + Octadecanoyl-ACP (n-C18:0ACP) <-> acyl carrier protein + Stearoyl-CoA (n-C18:0CoA)  (cytosol)
   Genes: 879090.7.peg.1785

12. tetradecanoyl-ACP[acyl-carrier-protein] transferase
   CoA + Myristoyl-ACP (n-C14:0ACP) <-> acyl carrier protein + Tetradecanoyl-CoA (n-C14:0CoA)  (cytosol)
   Genes: 879090.7.peg.1785

13. myristoyl-1-acylglycerol-3-phosphate O-acyltransferase
   Tetradecanoyl-CoA (n-C14:0CoA) + 1-tetradecanoyl-sn-glycerol 3-phosphate -> CoA + 1,2-ditetradecanoyl-sn-glycerol 3-phosphate  (cytosol)
   Genes: 879090.7.peg.1624

14. CDP-diacylglycerol synthetase (n-C14:0), EC 2.7.7.41
   H+ + 1,2-ditetradecanoyl-sn-glycerol 3-phosphate + CTP -> Diphosphate + CDP-1,2-ditetradecanoylglycerol  (cytosol)
   Genes: 879090.7.peg.1290

15. Phosphatidylglycerol synthase (n-C14:0)
   CDP-1,2-ditetradecanoylglycerol + Glycerol 3-phosphate -> H+ + CMP + Phosphatidylglycerophosphate (ditetradecanoyl, n-C14:0)  (cytosol)
   Genes: 879090.7.peg.1369

16. Phosphatidylserine syntase (n-C14:0)
   CDP-1,2-ditetradecanoylglycerol + L-serine -> H+ + CMP + phosphatidylserine (ditetradecanoyl, n-C14:0)  (cytosol)

17. Phosphatidylserine decarboxylase (n-C14:0)
   H+ + phosphatidylserine (ditetradecanoyl, n-C14:0) -> CO2 + phosphatidylethanolamine (ditetradecanoyl, n-C14:0)  (cytosol)

18. stearoyl-1-acylglycerol-3-phosphate O-acyltransferase
   Stearoyl-CoA (n-C18:0CoA) + 1-octadecanoyl-sn-glycerol 3-phosphate -> CoA + 1,2-dioctadecanoyl-sn-glycerol 3-phosphate  (cytosol)
   Genes: 879090.7.peg.1624

19. CDP-diacylglycerol synthetase (n-C18:0), EC 2.7.7.41
   H+ + 1,2-dioctadecanoyl-sn-glycerol 3-phosphate + CTP -> Diphosphate + CDP-1,2-dioctadecanoylglycerol  (cytosol)
   Genes: 879090.7.peg.1290

20. Phosphatidylglycerol synthase (n-C18:0), EC 2.7.8.5
   CDP-1,2-dioctadecanoylglycerol + Glycerol 3-phosphate -> H+ + CMP + Phosphatidylglycerophosphate (dioctadecanoyl, n-C18:0)  (cytosol)
   Genes: 879090.7.peg.1369

21. phosphatidylglycerol phosphate phosphatase (n-C18:0), EC 3.1.3.27
   H2O + Phosphatidylglycerophosphate (dioctadecanoyl, n-C18:0) -> phosphate + Phosphatidylglycerol (dioctadecanoyl, n-C18:0)  (cytosol)

22. stearoyl-cardiolipin synthase
   2 Phosphatidylglycerol (dioctadecanoyl, n-C18:0) <-> Glycerol + cardiolipin (tetraoctadecanoyl, n-C18:0)  (cytosol)
   Genes: 879090.7.peg.2419 or 879090.7.peg.8

23. myristoyl-cardiolipin synthase
   2 Phosphatidylglycerol (ditetradecanoyl, n-C14:0) <-> Glycerol + cardiolipin (tetratetradecanoyl, n-C14:0)  (cytosol)
   Genes: 879090.7.peg.2419 or 879090.7.peg.8

24. palmitoyl-cardiolipin synthase
   2 Phosphatidylglycerol (dihexadecanoyl, n-C16:0) <-> Glycerol + cardiolipin (tetrahexadecanoyl, n-C16:0)  (cytosol)
   Genes: 879090.7.peg.2419 or 879090.7.peg.8

25. anteisopentadecanoyl-cardiolipin synthase
   2 Phosphatidylglycerol (12-methyl-tetradecanoyl, anteiso-C15) <-> Glycerol + cardiolipin (12-methyl-tetradecanoyl, anteiso-C15)  (cytosol)
   Genes: 879090.7.peg.2419 or 879090.7.peg.8

26. anteisoheptadecanoyl-cardiolipin synthase
   2 Phosphatidylglycerol (14-methyl-hexadecanoyl, anteiso-C17) <-> Glycerol + cardiolipin (14-methyl-hexadecanoyl, anteiso-C17)  (cytosol)
   Genes: 879090.7.peg.2419 or 879090.7.peg.8

27. isotetradecanoyl-cardiolipin synthase
   2 Phosphatidylglycerol (12-methyltridecanoyl, iso-C14) <-> Glycerol + cardiolipin (12-methyl-tridecanoyl, iso-C14)  (cytosol)
   Genes: 879090.7.peg.2419 or 879090.7.peg.8

28. isopentadecanoyl-cardiolipin synthase
   2 Phosphatidylglycerol (13-methyltetradecanoyl, iso-C15) <-> Glycerol + cardiolipin (13-methyl-tetradecanoyl, iso-C15)  (cytosol)
   Genes: 879090.7.peg.2419 or 879090.7.peg.8

29. isohexadecanoyl-cardiolipin synthase
   2 Phosphatidylglycerol (14-methylpentadecanoyl, iso-C16) <-> Glycerol + cardiolipin (14-methyl-pentadecanoyl, iso-C16)  (cytosol)
   Genes: 879090.7.peg.2419 or 879090.7.peg.8

30. isoheptadecanoyl-cardiolipin synthase
   2 Phosphatidylglycerol (15-methyl-hexadecanoyl, iso-C17) <-> Glycerol + cardiolipin (15-methyl-hexadecanoyl, iso-C17)  (cytosol)
   Genes: 879090.7.peg.2419 or 879090.7.peg.8

31. Glycerol dehydrogenase, EC 1.1.1.6
   NAD+ + Glycerol -> H+ + NADH + glycerone  (cytosol)
   Genes: 879090.7.peg.1712

32. glycerol kinase, EC 2.7.1.30
   ATP + Glycerol -> H+ + ADP + Glycerol 3-phosphate  (cytosol)
   Genes: 879090.7.peg.1515

33. glycerol-3-phosphate acyltransferase (C12:0), EC 2.3.1.15
   Dodecanoyl-ACP (n-C12:0ACP) + Glycerol 3-phosphate -> acyl carrier protein + 1-acyl-sn-glycerol 3-phosphate(2-)  (cytosol)
   Genes: 879090.7.peg.1257 and (879090.7.peg.1787 or 879090.7.peg.1786)

34. 1-tetradecanoyl-sn-glycerol 3-phosphate O-acyltransferase (n-C12:0), EC 2.3.1.51
   Dodecanoyl-ACP (n-C12:0ACP) + 1-acyl-sn-glycerol 3-phosphate(2-) -> acyl carrier protein + 1,2-didodecanoyl-sn-glycerol 3-phosphate  (cytosol)
   Genes: 879090.7.peg.1624

35. CDP-diacylglycerol synthetase (n-C12:0), EC 2.7.7.41
   H+ + CTP + 1,2-didodecanoyl-sn-glycerol 3-phosphate -> Diphosphate + CDP-1,2-didodecanoylglycerol  (cytosol)
   Genes: 879090.7.peg.1290

36. Phosphatidylglycerol synthase (n-C12:0), EC 2.7.8.5
   CDP-1,2-didodecanoylglycerol + Glycerol 3-phosphate -> H+ + CMP + Phosphatidylglycerophosphate (didodecanoyl, n-C12:0)  (cytosol)
   Genes: 879090.7.peg.1369

37. Phosphatidylserine syntase (n-C12:0), EC 2.7.8.8
   CDP-1,2-didodecanoylglycerol + L-serine -> H+ + CMP + phosphatidylserine (didodecanoyl, n-C12:0)  (cytosol)

38. Phosphatidylserine decarboxylase (n-C12:0), EC 4.1.1.65
   H+ + phosphatidylserine (didodecanoyl, n-C12:0) -> CO2 + phosphatidylethanolamine (didodecanoyl, n-C12:0)  (cytosol)

39. Lysophospholipase L1 (2-acylglycerophosphotidate, n-C12:0)
   H2O + 1-acyl-sn-glycerol 3-phosphate(2-) -> H+ + laurate + Glycerol 3-phosphate  (cytosol)
   Genes: 879090.7.peg.1232

40. glycerol-3-phosphate acyltransferase (C14:0), EC 2.3.1.15
   Myristoyl-ACP (n-C14:0ACP) + Glycerol 3-phosphate -> acyl carrier protein + 1-tetradecanoyl-sn-glycerol 3-phosphate  (cytosol)
   Genes: 879090.7.peg.1257 and (879090.7.peg.1787 or 879090.7.peg.1786)

41. 1-tetradecanoyl-sn-glycerol 3-phosphate O-acyltransferase (n-C14:0), EC 2.3.1.51
   Myristoyl-ACP (n-C14:0ACP) + 1-tetradecanoyl-sn-glycerol 3-phosphate -> acyl carrier protein + 1,2-ditetradecanoyl-sn-glycerol 3-phosphate  (cytosol)
   Genes: 879090.7.peg.1624

42. Lysophospholipase L1 (2-acylglycerophosphotidate, n-C14:0)
   H2O + 1-tetradecanoyl-sn-glycerol 3-phosphate -> H+ + tetradecanoate (n-C14:0) + Glycerol 3-phosphate  (cytosol)
   Genes: 879090.7.peg.1232

43. glycerol-3-phosphate acyltransferase (C14:1), EC 2.3.1.15
   cis-tetradec-7-enoyl-[acyl-carrier protein] (n-C14:1) + Glycerol 3-phosphate -> acyl carrier protein + 1-tetradec-7-enoyl-sn-glycerol 3-phosphate  (cytosol)
   Genes: 879090.7.peg.1257 and (879090.7.peg.1787 or 879090.7.peg.1786)

44. 1-tetradec-7-enoyl-sn-glycerol 3-phosphate O-acyltransferase (n-C14:1), EC 2.3.1.51
   1-tetradec-7-enoyl-sn-glycerol 3-phosphate + cis-tetradec-7-enoyl-[acyl-carrier protein] (n-C14:1) -> acyl carrier protein + 1,2-ditetradec-7-enoyl-sn-glycerol 3-phosphate  (cytosol)
   Genes: 879090.7.peg.1624

45. CDP-diacylglycerol synthetase (n-C14:1), EC 2.7.7.41
   H+ + CTP + 1,2-ditetradec-7-enoyl-sn-glycerol 3-phosphate -> Diphosphate + CDP-1,2-ditetradec-7-enoylglycerol  (cytosol)
   Genes: 879090.7.peg.1290

46. Phosphatidylglycerol synthase (n-C14:1)
   CDP-1,2-ditetradec-7-enoylglycerol + Glycerol 3-phosphate -> H+ + CMP + Phosphatidylglycerophosphate (ditetradec-7-enoyl, n-C14:1)  (cytosol)
   Genes: 879090.7.peg.1369

47. Lysophospholipase L1 (2-acylglycerophosphotidate, n-C14:1)
   H2O + 1-tetradec-7-enoyl-sn-glycerol 3-phosphate -> H+ + Glycerol 3-phosphate + tetradecenoate (n-C14:1)  (cytosol)
   Genes: 879090.7.peg.1232

48. glycerol-3-phosphate acyltransferase (C16:0), EC 2.3.1.15
   Palmitoyl-ACP (n-C16:0ACP) + Glycerol 3-phosphate -> acyl carrier protein + 1-hexadecanoyl-sn-glycerol 3-phosphate  (cytosol)
   Genes: 879090.7.peg.1257 and (879090.7.peg.1787 or 879090.7.peg.1786)

49. palmitoyl-1-acylglycerol-3-phosphate O-acyltransferase
   Palmitoyl-CoA (n-C16:0CoA) + 1-hexadecanoyl-sn-glycerol 3-phosphate -> CoA + 1,2-dihexadecanoyl-sn-glycerol 3-phosphate  (cytosol)
   Genes: 879090.7.peg.1624

50. CDP-diacylglycerol synthetase (n-C16:0), EC 2.7.7.41
   H+ + 1,2-dihexadecanoyl-sn-glycerol 3-phosphate + CTP -> Diphosphate + CDP-1,2-dihexadecanoylglycerol  (cytosol)
   Genes: 879090.7.peg.1290

51. Phosphatidylglycerol synthase (n-C16:0), EC 2.7.8.5
   CDP-1,2-dihexadecanoylglycerol + Glycerol 3-phosphate -> H+ + CMP + Phosphatidylglycerophosphate (dihexadecanoyl, n-C16:0)  (cytosol)
   Genes: 879090.7.peg.1369

52. Phosphatidylserine syntase (n-C16:0), EC 2.7.8.8
   CDP-1,2-dihexadecanoylglycerol + L-serine -> H+ + CMP + phosphatidylserine (dihexadecanoyl, n-C16:0)  (cytosol)

53. Phosphatidylserine decarboxylase (n-C16:0), EC 4.1.1.65
   H+ + phosphatidylserine (dihexadecanoyl, n-C16:0) -> CO2 + phosphatidylethanolamine (dihexadecanoyl, n-C16:0)  (cytosol)

54. 1-hexadecanoyl-sn-glycerol 3-phosphate O-acyltransferase (n-C16:0), EC 2.3.1.51
   Palmitoyl-ACP (n-C16:0ACP) + 1-hexadecanoyl-sn-glycerol 3-phosphate -> acyl carrier protein + 1,2-dihexadecanoyl-sn-glycerol 3-phosphate  (cytosol)
   Genes: 879090.7.peg.1624

55. Lysophospholipase L1 (2-acylglycerophosphotidate, n-C16:0)
   H2O + 1-hexadecanoyl-sn-glycerol 3-phosphate -> H+ + Hexadecanoate (n-C16:0) + Glycerol 3-phosphate  (cytosol)
   Genes: 879090.7.peg.1232

56. glycerol-3-phosphate acyltransferase (C16:1), EC 2.3.1.15
   cis-hexadec-9-enoyl-[acyl-carrier protein] (n-C16:1) + Glycerol 3-phosphate -> acyl carrier protein + 1-hexadec-9-enoyl-sn-glycerol 3-phosphate  (cytosol)
   Genes: 879090.7.peg.1257 and (879090.7.peg.1787 or 879090.7.peg.1786)

57. 1-hexadec-7-enoyl-sn-glycerol 3-phosphate O-acyltransferase (n-C16:1), EC 2.3.1.51
   1-hexadec-9-enoyl-sn-glycerol 3-phosphate + cis-hexadec-9-enoyl-[acyl-carrier protein] (n-C16:1) -> acyl carrier protein + 1,2-dihexadec-9-enoyl-sn-glycerol 3-phosphate  (cytosol)
   Genes: 879090.7.peg.1624

58. CDP-diacylglycerol synthetase (n-C16:1), EC 2.7.7.41
   H+ + CTP + 1,2-dihexadec-9-enoyl-sn-glycerol 3-phosphate -> Diphosphate + CDP-1,2-dihexadec-9-enoylglycerol  (cytosol)
   Genes: 879090.7.peg.1290

59. Phosphatidylglycerol synthase (n-C16:1), EC 2.7.8.5
   CDP-1,2-dihexadec-9-enoylglycerol + Glycerol 3-phosphate -> H+ + CMP + Phosphatidylglycerophosphate (dihexadec-9-enoyl, n-C16:1)  (cytosol)
   Genes: 879090.7.peg.1369

60. Lysophospholipase L1 (2-acylglycerophosphotidate, n-C16:1)
   H2O + 1-hexadec-9-enoyl-sn-glycerol 3-phosphate -> H+ + Hexadecenoate (n-C16:1) + Glycerol 3-phosphate  (cytosol)
   Genes: 879090.7.peg.1232

61. glycerol-3-phosphate acyltransferase (C18:0), EC 2.3.1.15
   Octadecanoyl-ACP (n-C18:0ACP) + Glycerol 3-phosphate -> acyl carrier protein + 1-octadecanoyl-sn-glycerol 3-phosphate  (cytosol)
   Genes: 879090.7.peg.1257 and (879090.7.peg.1787 or 879090.7.peg.1786)

62. 1-octadecanoyl-sn-glycerol 3-phosphate O-acyltransferase (n-C18:0), EC 2.3.1.51
   1-octadecanoyl-sn-glycerol 3-phosphate + Octadecanoyl-ACP (n-C18:0ACP) -> acyl carrier protein + 1,2-dioctadecanoyl-sn-glycerol 3-phosphate  (cytosol)
   Genes: 879090.7.peg.1624

63. Phosphatidate phosphatase (n-C18:0)
   H2O + 1,2-dioctadecanoyl-sn-glycerol 3-phosphate -> 1,2-Diacyl-sn-glycerol (dioctadecanoyl, n-C18:0) + phosphate  (cytosol)

64. diacylglycerol kinase (n-C18:0)
   1,2-Diacyl-sn-glycerol (dioctadecanoyl, n-C18:0) + ATP -> H+ + ADP + 1,2-dioctadecanoyl-sn-glycerol 3-phosphate  (cytosol)
   Genes: 879090.7.peg.1438

65. Lysophospholipase L1 (2-acylglycerophosphotidate, n-C18:0)
   H2O + 1-octadecanoyl-sn-glycerol 3-phosphate -> H+ + octadecanoate (n-C18:0) + Glycerol 3-phosphate  (cytosol)
   Genes: 879090.7.peg.1232

66. glycerol-3-phosphate acyltransferase (C18:1), EC 2.3.1.15
   cis-octadec-11-enoyl-[acyl-carrier protein] (n-C18:1) + Glycerol 3-phosphate -> acyl carrier protein + 1-octadec-11-enoyl-sn-glycerol 3-phosphate  (cytosol)
   Genes: 879090.7.peg.1257 and (879090.7.peg.1787 or 879090.7.peg.1786)

67. 1-octadec-7-enoyl-sn-glycerol 3-phosphate O-acyltransferase (n-C18:1), EC 2.3.1.51
   1-octadec-11-enoyl-sn-glycerol 3-phosphate + cis-octadec-11-enoyl-[acyl-carrier protein] (n-C18:1) -> acyl carrier protein + 1,2-dioctadec-11-enoyl-sn-glycerol 3-phosphate  (cytosol)
   Genes: 879090.7.peg.1624

68. CDP-diacylglycerol synthetase (n-C18:1), EC 2.7.7.41
   H+ + CTP + 1,2-dioctadec-11-enoyl-sn-glycerol 3-phosphate -> Diphosphate + CDP-1,2-dioctadec-11-enoylglycerol  (cytosol)
   Genes: 879090.7.peg.1290

69. Phosphatidylglycerol synthase (n-C18:1), EC 2.7.8.5
   CDP-1,2-dioctadec-11-enoylglycerol + Glycerol 3-phosphate -> H+ + CMP + Phosphatidylglycerophosphate (dioctadec-11-enoyl, n-C18:1)  (cytosol)
   Genes: 879090.7.peg.1369

70. Lysophospholipase L1 (2-acylglycerophosphotidate, n-C18:1)
   H2O + 1-octadec-11-enoyl-sn-glycerol 3-phosphate -> H+ + octadecenoate (n-C18:1) + Glycerol 3-phosphate  (cytosol)
   Genes: 879090.7.peg.1232

71. anteisopentadecanoyl-glycerol-3-phosphate O-acyltransferase
   H+ + fa4coa,Anteiso-C15:0 CoA Anteisopentadecanoyl-CoA + Glycerol 3-phosphate -> CoA + 1-anteisopentadecanoyl-sn-glycerol 3-phosphate (12-methyl-tetradecanoyl, anteiso-C15)  (cytosol)
   Genes: 879090.7.peg.1257 and (879090.7.peg.1787 or 879090.7.peg.1786)

72. anteisopentadecanoyl-1-acylglycerol-3-phosphate O-acyltransferase
   1-anteisopentadecanoyl-sn-glycerol 3-phosphate (12-methyl-tetradecanoyl, anteiso-C15) + fa4coa,Anteiso-C15:0 CoA Anteisopentadecanoyl-CoA -> H+ + CoA + 1,2-dianteisopentadecanoyl-sn-glycerol 3-phosphate (12-methyl-tetradecanoyl, anteiso-C15)  (cytosol)
   Genes: 879090.7.peg.1624

73. anteisopentadecanoyl-phosphatidate cytidylyltransferase
   H+ + 1,2-dianteisopentadecanoyl-sn-glycerol 3-phosphate (12-methyl-tetradecanoyl, anteiso-C15) + CTP -> Diphosphate + CDP-1,2-dianteisopentadecanoylglycerol (12-methyl-tetradecanoyl, anteiso-C15)  (cytosol)
   Genes: 879090.7.peg.1290

74. anteisopentadecanoyl-CDPdiacylglycerolsn-glycerol-3-phosphate 3-phosphatidyltransferase
   CDP-1,2-dianteisopentadecanoylglycerol (12-methyl-tetradecanoyl, anteiso-C15) + Glycerol 3-phosphate -> H+ + CMP + Phosphatidylglycerophosphate (12-methyl-tetradecanoyl, anteiso-C15)  (cytosol)
   Genes: 879090.7.peg.1369

75. anteisoheptadecanoyl-glycerol-3-phosphate O-acyltransferase
   fa12coa,Anteiso-C17:0 CoA Anteisoheptadecanoyl-CoA + Glycerol 3-phosphate -> CoA + 1-anteisoheptadecanoyl-sn-glycerol 3-phosphate (14-methyl-hexadecanoyl, anteiso-C17)  (cytosol)
   Genes: 879090.7.peg.1257 and (879090.7.peg.1787 or 879090.7.peg.1786)

76. anteisoheptadecanoyl-1-acylglycerol-3-phosphate O-acyltransferase
   1-anteisoheptadecanoyl-sn-glycerol 3-phosphate (14-methyl-hexadecanoyl, anteiso-C17) + fa12coa,Anteiso-C17:0 CoA Anteisoheptadecanoyl-CoA -> CoA + 1,2-dianteisoheptadecanoyl-sn-glycerol 3-phosphate (14-methyl-hexadecanoyl, anteiso-C17)  (cytosol)
   Genes: 879090.7.peg.1624

77. anteisoheptadecanoyl-phosphatidate cytidylyltransferase
   H+ + 1,2-dianteisoheptadecanoyl-sn-glycerol 3-phosphate (14-methyl-hexadecanoyl, anteiso-C17) + CTP -> Diphosphate + CDP-1,2-dianteisoheptadecanoylglycerol (14-methyl-hexadecanoyl, anteiso-C17)  (cytosol)
   Genes: 879090.7.peg.1290

78. anteisoheptadecanoyl-CDPdiacylglycerolsn-glycerol-3-phosphate 3-phosphatidyltransferase
   CDP-1,2-dianteisoheptadecanoylglycerol (14-methyl-hexadecanoyl, anteiso-C17) + Glycerol 3-phosphate -> H+ + CMP + Phosphatidylglycerophosphate (14-methyl-hexadecanoyl, anteiso-C17)  (cytosol)
   Genes: 879090.7.peg.1369

79. anteisoheptadecanoyl-Phosphatidylglycerophosphate phosphohydrolase
   H2O + Phosphatidylglycerophosphate (14-methyl-hexadecanoyl, anteiso-C17) -> phosphate + Phosphatidylglycerol (14-methyl-hexadecanoyl, anteiso-C17)  (cytosol)

80. anteisoheptadecanoyl-CDPdiacylglycerol-serine O-phosphatidyltransferase
   CDP-1,2-dianteisoheptadecanoylglycerol (14-methyl-hexadecanoyl, anteiso-C17) + L-serine -> H+ + CMP + Phosphatidylserine (14-methyl-hexadecanoyl, anteiso-C17)  (cytosol)

81. anteisoheptadecanoyl-phosphatidylserine decarboxylase
   H+ + Phosphatidylserine (14-methyl-hexadecanoyl, anteiso-C17) -> CO2 + Phosphatidylethanolamine (14-methyl-hexadecanoyl, anteiso-C17)  (cytosol)

82. anteisoheptadecanoyl-phosphatidic acid phosphatase
   H2O + 1,2-dianteisoheptadecanoyl-sn-glycerol 3-phosphate (14-methyl-hexadecanoyl, anteiso-C17) -> phosphate + 1,2-Dianteisoheptadecanoyl-sn-glycerol  (cytosol)

83. anteisoheptadecanoyl-UDP-glucosyltransferase (monoglucosyl)
   UDPglucose + 1,2-Dianteisoheptadecanoyl-sn-glycerol <-> H+ + UDP + Monoglucosyl-1,2 dianteisoheptadecanoylglycerol  (cytosol)

84. anteisoheptadecanoyl-UDP-glucosyltransferase (diglucosyl)
   UDPglucose + Monoglucosyl-1,2 dianteisoheptadecanoylglycerol <-> H+ + UDP + Diglucosyl-1,2 dianteisoheptadecanoylglycerol  (cytosol)

85. anteisoheptadecanoyl-Diacylglycerol kinase
   ATP + 1,2-Dianteisoheptadecanoyl-sn-glycerol -> H+ + ADP + 1,2-dianteisoheptadecanoyl-sn-glycerol 3-phosphate (14-methyl-hexadecanoyl, anteiso-C17)  (cytosol)
   Genes: 879090.7.peg.1438

86. isotetradecanoyl-glycerol-3-phosphate O-acyltransferase
   H+ + fa1coa,Iso-C14:0 CoA Isotetradecanoyl-CoA + Glycerol 3-phosphate -> CoA + 1-isotetradecanoyl-sn-glycerol 3-phosphate (12-methyl-tridecanoyl, iso-C14)  (cytosol)
   Genes: 879090.7.peg.1257 and (879090.7.peg.1787 or 879090.7.peg.1786)

87. isotetradecanoyl-1-acylglycerol-3-phosphate O-acyltransferase
   fa1coa,Iso-C14:0 CoA Isotetradecanoyl-CoA + 1-isotetradecanoyl-sn-glycerol 3-phosphate (12-methyl-tridecanoyl, iso-C14) -> H+ + CoA + 1,2-diisotetradecanoyl-sn-glycerol 3-phosphate (12-methyl-tridecanoyl, iso-C14)  (cytosol)
   Genes: 879090.7.peg.1624

88. isotetradecanoyl-phosphatidate cytidylyltransferase
   H+ + 1,2-diisotetradecanoyl-sn-glycerol 3-phosphate (12-methyl-tridecanoyl, iso-C14) + CTP -> Diphosphate + CDP-1,2-diisotetradecanoylglycerol (12-methyl-tridecanoyl, iso-C14)  (cytosol)
   Genes: 879090.7.peg.1290

89. isotetradecanoyl-CDPdiacylglycerolsn-glycerol-3-phosphate 3-phosphatidyltransferase
   CDP-1,2-diisotetradecanoylglycerol (12-methyl-tridecanoyl, iso-C14) + Glycerol 3-phosphate -> H+ + CMP + Phosphatidylglycerophosphate (12-methyltridecanoyl, iso-C14)  (cytosol)
   Genes: 879090.7.peg.1369

90. isopentadecanoyl-glycerol-3-phosphate O-acyltransferase
   H+ + fa3coa,Iso-C15:0 CoA Isopentadecanoyl-CoA + Glycerol 3-phosphate -> CoA + 1-isopentadecanoyl-sn-glycerol 3-phosphate (13-methyl-tetradecanoyl, iso-C15)  (cytosol)
   Genes: 879090.7.peg.1257 and (879090.7.peg.1787 or 879090.7.peg.1786)

91. isopentadecanoyl-1-acylglycerol-3-phosphate O-acyltransferase
   fa3coa,Iso-C15:0 CoA Isopentadecanoyl-CoA + 1-isopentadecanoyl-sn-glycerol 3-phosphate (13-methyl-tetradecanoyl, iso-C15) -> H+ + CoA + 1,2-diisopentadecanoyl-sn-glycerol 3-phosphate (13-methyl-tetradecanoyl, iso-C15)  (cytosol)
   Genes: 879090.7.peg.1624

92. isopentadecanoyl-phosphatidate cytidylyltransferase
   H+ + 1,2-diisopentadecanoyl-sn-glycerol 3-phosphate (13-methyl-tetradecanoyl, iso-C15) + CTP -> Diphosphate + CDP-1,2-diisopentadecanoylglycerol (13-methyl-tetradecanoyl, iso-C15)  (cytosol)
   Genes: 879090.7.peg.1290

93. isopentadecanoyl-CDPdiacylglycerolsn-glycerol-3-phosphate 3-phosphatidyltransferase
   CDP-1,2-diisopentadecanoylglycerol (13-methyl-tetradecanoyl, iso-C15) + Glycerol 3-phosphate -> H+ + CMP + Phosphatidylglycerophosphate (13-methyltetradecanoyl, iso-C15)  (cytosol)
   Genes: 879090.7.peg.1369

94. isohexadecanoyl-glycerol-3-phosphate O-acyltransferase
   H+ + fa6coa,Iso-C16:0 CoA Isohexadecanoyl-CoA + Glycerol 3-phosphate -> CoA + 1-isohexadecanoyl-sn-glycerol 3-phosphate (14-methyl-pentadecanoyl, iso-C16)  (cytosol)
   Genes: 879090.7.peg.1257 and (879090.7.peg.1787 or 879090.7.peg.1786)

95. isohexadecanoyl-1-acylglycerol-3-phosphate O-acyltransferase
   fa6coa,Iso-C16:0 CoA Isohexadecanoyl-CoA + 1-isohexadecanoyl-sn-glycerol 3-phosphate (14-methyl-pentadecanoyl, iso-C16) -> H+ + CoA + 1,2-diisohexadecanoyl-sn-glycerol 3-phosphate (14-methyl-pentadecanoyl, iso-C16)  (cytosol)
   Genes: 879090.7.peg.1624

96. isohexadecanoyl-phosphatidate cytidylyltransferase
   H+ + 1,2-diisohexadecanoyl-sn-glycerol 3-phosphate (14-methyl-pentadecanoyl, iso-C16) + CTP -> Diphosphate + CDP-1,2-diisohexadecanoylglycerol (14-methyl-pentadecanoyl, iso-C16)  (cytosol)
   Genes: 879090.7.peg.1290

97. isohexadecanoyl-CDPdiacylglycerolsn-glycerol-3-phosphate 3-phosphatidyltransferase
   CDP-1,2-diisohexadecanoylglycerol (14-methyl-pentadecanoyl, iso-C16) + Glycerol 3-phosphate -> H+ + CMP + Phosphatidylglycerophosphate (14-methylpentadecanoyl, iso-C16)  (cytosol)
   Genes: 879090.7.peg.1369

98. isoheptadecanoyl-glycerol-3-phosphate O-acyltransferase
   fa11coa, Iso-C17:0 CoA Isoheptadecanoyl-CoA + Glycerol 3-phosphate -> CoA + 1-isoheptadecanoyl-sn-glycerol 3-phosphate (15-methyl-hexadecanoyl, iso-C17)  (cytosol)
   Genes: 879090.7.peg.1257 and (879090.7.peg.1787 or 879090.7.peg.1786)

99. isoheptadecanoyl-1-acylglycerol-3-phosphate O-acyltransferase
   fa11coa, Iso-C17:0 CoA Isoheptadecanoyl-CoA + 1-isoheptadecanoyl-sn-glycerol 3-phosphate (15-methyl-hexadecanoyl, iso-C17) -> CoA + 1,2-diisoheptadecanoyl-sn-glycerol 3-phosphate (15-methyl-hexadecanoyl, iso-C17)  (cytosol)
   Genes: 879090.7.peg.1624

100. isoheptadecanoyl-phosphatidate cytidylyltransferase
   H+ + 1,2-diisoheptadecanoyl-sn-glycerol 3-phosphate (15-methyl-hexadecanoyl, iso-C17) + CTP -> Diphosphate + CDP-1,2-diisoheptadecanoylglycerol (15-methyl-hexadecanoyl, iso-C17)  (cytosol)
   Genes: 879090.7.peg.1290

101. isoheptadecanoyl-CDPdiacylglycerolsn-glycerol-3-phosphate 3-phosphatidyltransferase
   CDP-1,2-diisoheptadecanoylglycerol (15-methyl-hexadecanoyl, iso-C17) + Glycerol 3-phosphate -> H+ + CMP + Phosphatidylglycerophosphate (15-methyl-hexadecanoyl, iso-C17)  (cytosol)
   Genes: 879090.7.peg.1369

102. isoheptadecanoyl-Phosphatidylglycerophosphate phosphohydrolase
   H2O + Phosphatidylglycerophosphate (15-methyl-hexadecanoyl, iso-C17) -> phosphate + Phosphatidylglycerol (15-methyl-hexadecanoyl, iso-C17)  (cytosol)

103. isoheptadecanoyl-CDPdiacylglycerol-serine O-phosphatidyltransferase
   CDP-1,2-diisoheptadecanoylglycerol (15-methyl-hexadecanoyl, iso-C17) + L-serine -> H+ + CMP + Phosphatidylserine (15-methyl-hexadecanoyl, iso-C17)  (cytosol)

104. isoheptadecanoyl-phosphatidylserine decarboxylase
   H+ + Phosphatidylserine (15-methyl-hexadecanoyl, iso-C17) -> CO2 + Phosphatidylethanolamine (15-methyl-hexadecanoyl, iso-C17)  (cytosol)

105. isoheptadecanoyl-phosphatidic acid phosphatase
   H2O + 1,2-diisoheptadecanoyl-sn-glycerol 3-phosphate (15-methyl-hexadecanoyl, iso-C17) -> phosphate + 1,2-Diisoheptadecanoyl-sn-glycerol  (cytosol)

106. isoheptadecanoyl-Diacylglycerol kinase
   ATP + 1,2-Diisoheptadecanoyl-sn-glycerol -> H+ + ADP + 1,2-diisoheptadecanoyl-sn-glycerol 3-phosphate (15-methyl-hexadecanoyl, iso-C17)  (cytosol)
   Genes: 879090.7.peg.1438

107. glycerol-3-phosphate cytidylyltransferase, EC 2.7.7.39
   H+ + CTP + Glycerol 3-phosphate -> Diphosphate + CDPglycerol  (cytosol)
   Genes: 879090.7.peg.1074

108. glycerol-3-phosphate dehydrogenase (NAD), EC 1.1.1.8, 1.1.1.94
   NAD+ + Glycerol 3-phosphate <-> H+ + NADH + Dihydroxyacetone phosphate  (cytosol)
   Genes: 879090.7.peg.1913

109. glycerol-3-phosphate dehydrogenase (NADP), EC 1.1.1.94
   NADP+ + Glycerol 3-phosphate <-> H+ + NADPH + Dihydroxyacetone phosphate  (cytosol)
   Genes: 879090.7.peg.1913

110. glycerol 3 phosphate dehydrogenase FAD
   FAD + Glycerol 3-phosphate <-> FADH2 + Dihydroxyacetone phosphate  (cytosol)
   Genes: 879090.7.peg.1266

111. glycerol-3-phosphate dehydrogenase (ubiquinone-8)
   Ubiquinone-8 + Glycerol 3-phosphate -> Ubiquinol-8 + Dihydroxyacetone phosphate  (cytosol)
   Genes: 879090.7.peg.1266

112. glycerol-3-phosphate dehydrogenase (menaquinone-8)
   Menaquinone 8 + Glycerol 3-phosphate -> Menaquinol 8 + Dihydroxyacetone phosphate  (cytosol)
   Genes: 879090.7.peg.1266

113. glycerol-3-phosphate dehydrogenase (demethylmenaquinone-8), EC 1.1.99.5
   2-Demethylmenaquinone 8 + Glycerol 3-phosphate -> Dihydroxyacetone phosphate + 2-Demethylmenaquinol 8  (cytosol)
   Genes: 879090.7.peg.1266

114. Phosphatidylserine syntase (n-C18:0), EC 2.7.8.8
   CDP-1,2-dioctadecanoylglycerol + L-serine -> H+ + CMP + phosphatidylserine (dioctadecanoyl, n-C18:0)  (cytosol)

115. Phosphatidylserine decarboxylase (n-C18:0), EC 4.1.1.65
   H+ + phosphatidylserine (dioctadecanoyl, n-C18:0) -> CO2 + phosphatidylethanolamine (dioctadecanoyl, n-C18:0)  (cytosol)

116. apolipoprotein N acyl transferase
   H2O + Acetyl-CoA + 2,3,4,5-Tetrahydrodipicolinate <-> CoA + N Acetyl L 2 amino 6 oxopimelate  (cytosol)
   Genes: 879090.7.peg.997

117. diacylglycerol kinase (n-C12:0)
   ATP + 1,2-Diacyl-sn-glycerol (didodecanoyl, n-C12:0) -> H+ + ADP + 1,2-didodecanoyl-sn-glycerol 3-phosphate  (cytosol)
   Genes: 879090.7.peg.1438

118. diacylglycerol kinase (n-C14:0)
   ATP + 1,2-Diacyl-sn-glycerol (ditetradecanoyl, n-C14:0) -> H+ + ADP + 1,2-ditetradecanoyl-sn-glycerol 3-phosphate  (cytosol)
   Genes: 879090.7.peg.1438

119. diacylglycerol kinase (n-C14:1)
   ATP + 1,2-Diacyl-sn-glycerol (ditetradec-7-enoyl, n-C14:1) -> H+ + ADP + 1,2-ditetradec-7-enoyl-sn-glycerol 3-phosphate  (cytosol)
   Genes: 879090.7.peg.1438

120. diacylglycerol kinase (n-C16:0), EC 2.7.1.107
   ATP + 1,2-Diacyl-sn-glycerol (dihexadecanoyl, n-C16:0) -> H+ + ADP + 1,2-dihexadecanoyl-sn-glycerol 3-phosphate  (cytosol)
   Genes: 879090.7.peg.1438

121. diacylglycerol kinase (n-C16:1)
   ATP + 1,2-Diacyl-sn-glycerol (dihexadec-9-enoyl, n-C16:1) -> H+ + ADP + 1,2-dihexadec-9-enoyl-sn-glycerol 3-phosphate  (cytosol)
   Genes: 879090.7.peg.1438

122. diacylglycerol kinase (n-C18:1)
   ATP + 1,2-Diacyl-sn-glycerol (dioctadec-11-enoyl, n-C18:1) -> H+ + ADP + 1,2-dioctadec-11-enoyl-sn-glycerol 3-phosphate  (cytosol)
   Genes: 879090.7.peg.1438

123. Glycerophosphodiester phosphodiesterase (Glycerophosphocholine), EC 3.1.4.2, 3.1.4.46
   H2O + sn-Glycero-3-phosphocholine -> H+ + Choline + Glycerol 3-phosphate  (cytosol)
   Genes: 879090.7.peg.594 or 879090.7.peg.1265

124. anteisopentadecanoyl-Diacylglycerol kinase
   ATP + 1,2-Dianteisopentadecanoyl-sn-glycerol -> H+ + ADP + 1,2-dianteisopentadecanoyl-sn-glycerol 3-phosphate (12-methyl-tetradecanoyl, anteiso-C15)  (cytosol)
   Genes: 879090.7.peg.1438

125. isohexadecanoyl-Diacylglycerol kinase
   ATP + 1,2-Diisohexadecanoyl-sn-glycerol -> H+ + ADP + 1,2-diisohexadecanoyl-sn-glycerol 3-phosphate (14-methyl-pentadecanoyl, iso-C16)  (cytosol)
   Genes: 879090.7.peg.1438

126. isopentadecanoyl-Diacylglycerol kinase
   ATP + 1,2-Diisopentadecanoyl-sn-glycerol -> H+ + ADP + 1,2-diisopentadecanoyl-sn-glycerol 3-phosphate (13-methyl-tetradecanoyl, iso-C15)  (cytosol)
   Genes: 879090.7.peg.1438

127. isotetradecanoyl-Diacylglycerol kinase
   ATP + 1,2-Diisotetradecanoyl-sn-glycerol -> H+ + ADP + 1,2-diisotetradecanoyl-sn-glycerol 3-phosphate (12-methyl-tridecanoyl, iso-C14)  (cytosol)
   Genes: 879090.7.peg.1438

128. Lysophospholipase L1 (2-acylglycerophosphoethanolamine, n-C12:0)
   H2O + 1-Acyl-sn-glycero-3-phosphoethanolamine (n-C12:0) -> H+ + laurate + sn-Glycero-3-phosphoethanolamine  (cytosol)
   Genes: 879090.7.peg.1232

129. Glycerophosphodiester phosphodiesterase (Glycerophosphoethanolamine), EC 3.1.4.2, 3.1.4.46
   H2O + sn-Glycero-3-phosphoethanolamine -> H+ + Ethanolamine + Glycerol 3-phosphate  (cytosol)
   Genes: 879090.7.peg.594 or 879090.7.peg.1265

130. Lysophospholipase L1 (2-acylglycerophosphoethanolamine, n-C14:0)
   H2O + 1-Acyl-sn-glycero-3-phosphoethanolamine (n-C14:0) -> H+ + tetradecanoate (n-C14:0) + sn-Glycero-3-phosphoethanolamine  (cytosol)
   Genes: 879090.7.peg.1232

131. Lysophospholipase L1 (2-acylglycerophosphoethanolamine, n-C14:1)
   H2O + 1-Acyl-sn-glycero-3-phosphoethanolamine (n-C14:1) -> H+ + sn-Glycero-3-phosphoethanolamine + tetradecenoate (n-C14:1)  (cytosol)
   Genes: 879090.7.peg.1232

132. Lysophospholipase L1 (2-acylglycerophosphoethanolamine, n-C16:0)
   H2O + 1-Acyl-sn-glycero-3-phosphoethanolamine (n-C16:0) -> H+ + Hexadecanoate (n-C16:0) + sn-Glycero-3-phosphoethanolamine  (cytosol)
   Genes: 879090.7.peg.1232

133. Lysophospholipase L1 (2-acylglycerophosphoethanolamine, n-C16:1)
   H2O + 1-Acyl-sn-glycero-3-phosphoethanolamine (n-C16:1) -> H+ + Hexadecenoate (n-C16:1) + sn-Glycero-3-phosphoethanolamine  (cytosol)
   Genes: 879090.7.peg.1232

134. Lysophospholipase L1 (2-acylglycerophosphoethanolamine, n-C18:0)
   H2O + 1-Acyl-sn-glycero-3-phosphoethanolamine (n-C18:0) -> H+ + octadecanoate (n-C18:0) + sn-Glycero-3-phosphoethanolamine  (cytosol)
   Genes: 879090.7.peg.1232

135. Lysophospholipase L1 (2-acylglycerophosphoethanolamine, n-C18:1)
   H2O + 1-Acyl-sn-glycero-3-phosphoethanolamine (n-C18:1) -> H+ + octadecenoate (n-C18:1) + sn-Glycero-3-phosphoethanolamine  (cytosol)
   Genes: 879090.7.peg.1232

136. Lysophospholipase L1 (2-acylglycerophosphoglycerol, n-C12:0)
   H2O + 1-Acyl-sn-glycero-3-phosphoglycerol (n-C12:0) -> H+ + laurate + Glycerophosphoglycerol  (cytosol)
   Genes: 879090.7.peg.1232

137. Glycerophosphodiester phosphodiesterase (Glycerophosphoglycerol), EC 3.1.4.46
   H2O + Glycerophosphoglycerol -> H+ + Glycerol + Glycerol 3-phosphate  (cytosol)
   Genes: 879090.7.peg.594 or 879090.7.peg.1265

138. Lysophospholipase L1 (2-acylglycerophosphoglycerol, n-C14:0)
   H2O + 1-Acyl-sn-glycero-3-phosphoglycerol (n-C14:0) -> H+ + tetradecanoate (n-C14:0) + Glycerophosphoglycerol  (cytosol)
   Genes: 879090.7.peg.1232

139. Lysophospholipase L1 (2-acylglycerophosphoglycerol, n-C14:1)
   H2O + 1-Acyl-sn-glycero-3-phosphoglycerol (n-C14:1) -> H+ + Glycerophosphoglycerol + tetradecenoate (n-C14:1)  (cytosol)
   Genes: 879090.7.peg.1232

140. Lysophospholipase L1 (2-acylglycerophosphoglycerol, n-C16:0)
   H2O + 1-Acyl-sn-glycero-3-phosphoglycerol (n-C16:0) -> H+ + Hexadecanoate (n-C16:0) + Glycerophosphoglycerol  (cytosol)
   Genes: 879090.7.peg.1232

141. Lysophospholipase L1 (2-acylglycerophosphoglycerol, n-C16:1)
   H2O + 1-Acyl-sn-glycero-3-phosphoglycerol (n-C16:1) -> H+ + Hexadecenoate (n-C16:1) + Glycerophosphoglycerol  (cytosol)
   Genes: 879090.7.peg.1232

142. Lysophospholipase L1 (2-acylglycerophosphoglycerol, n-C18:0)
   H2O + 1-Acyl-sn-glycero-3-phosphoglycerol (n-C18:0) -> H+ + octadecanoate (n-C18:0) + Glycerophosphoglycerol  (cytosol)
   Genes: 879090.7.peg.1232

143. Lysophospholipase L1 (2-acylglycerophosphoglycerol, n-C18:1)
   H2O + 1-Acyl-sn-glycero-3-phosphoglycerol (n-C18:1) -> H+ + octadecenoate (n-C18:1) + Glycerophosphoglycerol  (cytosol)
   Genes: 879090.7.peg.1232

144. Lysophospholipase L2 (2-acylglycerophosphotidate, n-C12:0), EC 3.1.1.5
   H2O + 2-dodecanoyl-sn-glycerol 3-phosphate -> 2 H+ + laurate + Glycerol 3-phosphate  (cytosol)
   Genes: 879090.7.peg.1232

145. Lysophospholipase L2 (2-acylglycerophosphotidate, n-C14:0), EC 3.1.1.5
   H2O + 2-tetradecanoyl-sn-glycerol 3-phosphate -> 2 H+ + tetradecanoate (n-C14:0) + Glycerol 3-phosphate  (cytosol)
   Genes: 879090.7.peg.1232

146. Lysophospholipase L2 (2-acylglycerophosphotidate, n-C14:1), EC 3.1.1.5
   H2O + 2-tetradec-7-enoyl-sn-glycerol 3-phosphate -> 2 H+ + Glycerol 3-phosphate + tetradecenoate (n-C14:1)  (cytosol)
   Genes: 879090.7.peg.1232

147. Lysophospholipase L2 (2-acylglycerophosphotidate, n-C16:0), EC 3.1.1.5
   H2O + 2-hexadecanoyl-sn-glycerol 3-phosphate -> 2 H+ + Hexadecanoate (n-C16:0) + Glycerol 3-phosphate  (cytosol)
   Genes: 879090.7.peg.1232

148. Lysophospholipase L2 (2-acylglycerophosphotidate, n-C16:1)
   H2O + 2-hexadec-9-enoyl-sn-glycerol 3-phosphate -> 2 H+ + Hexadecenoate (n-C16:1) + Glycerol 3-phosphate  (cytosol)
   Genes: 879090.7.peg.1232

149. Lysophospholipase L2 (2-acylglycerophosphotidate, n-C18:0), EC 3.1.1.5
   H2O + 2-octadecanoyl-sn-glycerol 3-phosphate -> 2 H+ + octadecanoate (n-C18:0) + Glycerol 3-phosphate  (cytosol)
   Genes: 879090.7.peg.1232

150. Lysophospholipase L2 (2-acylglycerophosphotidate, n-C18:1)
   H2O + 2-octadec-11-enoyl-sn-glycerol 3-phosphate -> 2 H+ + octadecenoate (n-C18:1) + Glycerol 3-phosphate  (cytosol)
   Genes: 879090.7.peg.1232

151. Lysophospholipase L2 (2-acylglycerophosphoethanolamine, n-C12:0)
   H2O + 2-Acyl-sn-glycero-3-phosphoethanolamine (n-C12:0) -> H+ + laurate + sn-Glycero-3-phosphoethanolamine  (cytosol)
   Genes: 879090.7.peg.1232

152. Lysophospholipase L2 (2-acylglycerophosphoethanolamine, n-C14:0)
   H2O + 2-Acyl-sn-glycero-3-phosphoethanolamine (n-C14:0) -> H+ + tetradecanoate (n-C14:0) + sn-Glycero-3-phosphoethanolamine  (cytosol)
   Genes: 879090.7.peg.1232

153. Lysophospholipase L2 (2-acylglycerophosphoethanolamine, n-C14:1)
   H2O + 2-Acyl-sn-glycero-3-phosphoethanolamine (n-C14:1) -> H+ + sn-Glycero-3-phosphoethanolamine + tetradecenoate (n-C14:1)  (cytosol)
   Genes: 879090.7.peg.1232

154. Lysophospholipase L2 (2-acylglycerophosphoethanolamine, n-C16:0), EC 3.1.1.5
   H2O + 2-Acyl-sn-glycero-3-phosphoethanolamine (n-C16:0) -> H+ + Hexadecanoate (n-C16:0) + sn-Glycero-3-phosphoethanolamine  (cytosol)
   Genes: 879090.7.peg.1232

155. Lysophospholipase L2 (2-acylglycerophosphoethanolamine, n-C16:1)
   H2O + 2-Acyl-sn-glycero-3-phosphoethanolamine (n-C16:1) -> H+ + Hexadecenoate (n-C16:1) + sn-Glycero-3-phosphoethanolamine  (cytosol)
   Genes: 879090.7.peg.1232

156. Lysophospholipase L2 (2-acylglycerophosphoethanolamine, n-C18:0), EC 3.1.1.5
   H2O + 2-Acyl-sn-glycero-3-phosphoethanolamine (n-C18:0) -> H+ + octadecanoate (n-C18:0) + sn-Glycero-3-phosphoethanolamine  (cytosol)
   Genes: 879090.7.peg.1232

157. Lysophospholipase L2 (2-acylglycerophosphoethanolamine, n-C18:1)
   H2O + 2-Acyl-sn-glycero-3-phosphoethanolamine (n-C18:1) -> H+ + octadecenoate (n-C18:1) + sn-Glycero-3-phosphoethanolamine  (cytosol)
   Genes: 879090.7.peg.1232

158. Lysophospholipase L2 (2-acylglycerophosphoglycerol, n-C12:0)
   H2O + 2-Acyl-sn-glycero-3-phosphoglycerol (n-C12:0) -> H+ + laurate + Glycerophosphoglycerol  (cytosol)
   Genes: 879090.7.peg.1232

159. Lysophospholipase L2 (2-acylglycerophosphoglycerol, n-C14:0)
   H2O + 2-Acyl-sn-glycero-3-phosphoglycerol (n-C14:0) -> H+ + tetradecanoate (n-C14:0) + Glycerophosphoglycerol  (cytosol)
   Genes: 879090.7.peg.1232

160. Lysophospholipase L2 (2-acylglycerophosphoglycerol, n-C14:1)
   H2O + 2-Acyl-sn-glycero-3-phosphoglycerol (n-C14:1) -> H+ + Glycerophosphoglycerol + tetradecenoate (n-C14:1)  (cytosol)
   Genes: 879090.7.peg.1232

161. Lysophospholipase L2 (2-acylglycerophosphoglycerol, n-C16:0)
   H2O + 2-Acyl-sn-glycero-3-phosphoglycerol (n-C16:0) -> H+ + Hexadecanoate (n-C16:0) + Glycerophosphoglycerol  (cytosol)
   Genes: 879090.7.peg.1232

162. Lysophospholipase L2 (2-acylglycerophosphoglycerol, n-C16:1)
   H2O + 2-Acyl-sn-glycero-3-phosphoglycerol (n-C16:1) -> H+ + Hexadecenoate (n-C16:1) + Glycerophosphoglycerol  (cytosol)
   Genes: 879090.7.peg.1232

163. Lysophospholipase L2 (2-acylglycerophosphoglycerol, n-C18:0)
   H2O + 2-Acyl-sn-glycero-3-phosphoglycerol (n-C18:0) -> H+ + octadecanoate (n-C18:0) + Glycerophosphoglycerol  (cytosol)
   Genes: 879090.7.peg.1232

164. Lysophospholipase L2 (2-acylglycerophosphoglycerol, n-C18:1)
   H2O + 2-Acyl-sn-glycero-3-phosphoglycerol (n-C18:1) -> H+ + octadecenoate (n-C18:1) + Glycerophosphoglycerol  (cytosol)
   Genes: 879090.7.peg.1232

Subsystem: Glycerophospholipid metabolism